One subsystem of 1965625.0 (lanl/friendlyNets), a genome-scale metabolic model of Olsenella sp. An290: 8 reactions and 9 genes.
The model file names no subsystems; reactions are grouped by the subsystem or pathway that their identifiers have in BiGG, VMH, KEGG or MetaCyc, so a group may be only a fragment of its pathway.

reaction | equation | compartment | EC | gene rule | PMID
phosphate:oxaloacetate carboxy-lyase (adding phosphate;phosphoenolpyruvate-forming) | Phosphate + Oxaloacetate + H+ <-> H2O + CO2 + Phosphoenolpyruvate | cytosol | 4.1.1.31 | WP_087322311.1 | -
(S)-Lactate:ferricytochrome-c 2-oxidoreductase | 2 Cytochrome c3+ + L-Lactate <-> 2 Cytochrome c2+ + Pyruvate + 2 H+ | cytosol | 1.1.2.3 | WP_087321472.1 | -
(R)-Lactate:NAD+ oxidoreductase | D-Lactate + NAD <-> NADH + Pyruvate + H+ | cytosol | 1.1.1.28 | WP_087322788.1 | -
ATP:pyruvate,phosphate phosphotransferase | ATP + Phosphate + Pyruvate -> PPi + AMP + Phosphoenolpyruvate + 2 H+ | cytosol | 2.7.9.1 | WP_087321439.1 | -
Acetyl phosphate phosphohydrolase | H2O + Acetylphosphate -> Phosphate + Acetate + H+ | cytosol | 3.6.1.7 | WP_087322820.1 | -
(S)-Malate:NADP+ oxidoreductase(oxaloacetate-decarboxylating) | NADP + L-Malate -> NADPH + CO2 + Pyruvate | cytosol | 1.1.1.40 | WP_087322222.1 | -
(R)-S-Lactoylglutathione hydrolase | (R)-S-Lactoylglutathione + H2O -> GSH + H+ + D-Lactate | cytosol | 3.1.2.6 | WP_087320649.1 | -
Acetyl-CoA:formate C-acetyltransferase | Acetyl-CoA + Formate -> CoA + Pyruvate | cytosol | 2.3.1.54 | WP_087322256.1 or WP_087322258.1 | -

Subsystem: Pyruvate metabolism